A KEGG organism pathway
Organism: Penaeus monodon (black tiger shrimp) (Eukaryotes > Animals > other Arthropods > Crustaceans)
Projected from a reference pathway through KEGG orthologs, so not all of it need apply to this organism.

## Reaction sequence 1
(1) Acetyl-[acyl-carrier protein] + Malonyl-[acyl-carrier protein] => Acetoacetyl-[acp]. Acetyl-[acyl-carrier protein] + Malonyl-[acyl-carrier protein] <=> Acetoacetyl-[acp] + CO2 + Acyl-carrier protein (R04355, EC 2.3.1.179, 2.3.1.85). Catalysed by fatty acid synthase, animal type: 119577867; 3-oxoacyl-[acyl-carrier-protein] synthase II: 119590621.
(2) Acetoacetyl-[acp] => (3R)-3-Hydroxybutanoyl-[acyl-carrier protein]. (3R)-3-Hydroxybutanoyl-[acyl-carrier protein] + NADP+ <=> Acetoacetyl-[acp] + NADPH + H+ (R04533, EC 2.3.1.85). Catalysed by fatty acid synthase, animal type: 119577867.
(3) (3R)-3-Hydroxybutanoyl-[acyl-carrier protein] => But-2-enoyl-[acyl-carrier protein]. (3R)-3-Hydroxybutanoyl-[acyl-carrier protein] <=> But-2-enoyl-[acyl-carrier protein] + H2O (R04428, EC 2.3.1.85). Catalysed by fatty acid synthase, animal type: 119577867.
(4) But-2-enoyl-[acyl-carrier protein] => Butyryl-[acp]. Butyryl-[acp] + NADP+ <=> But-2-enoyl-[acyl-carrier protein] + NADPH + H+ (R04430, EC 2.3.1.85). Catalysed by fatty acid synthase, animal type: 119577867.
(5) Butyryl-[acp] + Malonyl-[acyl-carrier protein] => 3-Oxohexanoyl-[acp]. Butyryl-[acp] + Malonyl-[acyl-carrier protein] <=> 3-Oxohexanoyl-[acp] + CO2 + Acyl-carrier protein (R04952, EC 2.3.1.179, 2.3.1.85). Catalysed by fatty acid synthase, animal type: 119577867; 3-oxoacyl-[acyl-carrier-protein] synthase II: 119590621.
(6) 3-Oxohexanoyl-[acp] => (3R)-3-Hydroxyhexanoyl-[acyl-carrier protein]. (3R)-3-Hydroxyhexanoyl-[acyl-carrier protein] + NADP+ <=> 3-Oxohexanoyl-[acp] + NADPH + H+ (R04953, EC 2.3.1.85). Catalysed by fatty acid synthase, animal type: 119577867.
(7) (3R)-3-Hydroxyhexanoyl-[acyl-carrier protein] => trans-Hex-2-enoyl-[acp]. (3R)-3-Hydroxyhexanoyl-[acyl-carrier protein] <=> trans-Hex-2-enoyl-[acp] + H2O (R04954, EC 2.3.1.85). Catalysed by fatty acid synthase, animal type: 119577867.
(8) trans-Hex-2-enoyl-[acp] => Hexanoyl-[acp]. Hexanoyl-[acp] + NADP+ <=> trans-Hex-2-enoyl-[acp] + NADPH + H+ (R04956, EC 2.3.1.85). Catalysed by fatty acid synthase, animal type: 119577867.
(9) Hexanoyl-[acp] + Malonyl-[acyl-carrier protein] => 3-Oxooctanoyl-[acp]. Hexanoyl-[acp] + Malonyl-[acyl-carrier protein] <=> 3-Oxooctanoyl-[acp] + CO2 + Acyl-carrier protein (R04957, EC 2.3.1.179, 2.3.1.85). Catalysed by fatty acid synthase, animal type: 119577867; 3-oxoacyl-[acyl-carrier-protein] synthase II: 119590621.
(10) 3-Oxooctanoyl-[acp] => (3R)-3-Hydroxyoctanoyl-[acyl-carrier protein]. (3R)-3-Hydroxyoctanoyl-[acyl-carrier protein] + NADP+ <=> 3-Oxooctanoyl-[acp] + NADPH + H+ (R04536, EC 2.3.1.85). Catalysed by fatty acid synthase, animal type: 119577867.
(11) (3R)-3-Hydroxyoctanoyl-[acyl-carrier protein] => trans-Oct-2-enoyl-[acp]. (3R)-3-Hydroxyoctanoyl-[acyl-carrier protein] <=> trans-Oct-2-enoyl-[acp] + H2O (R04537, EC 2.3.1.85). Catalysed by fatty acid synthase, animal type: 119577867.
(12) trans-Oct-2-enoyl-[acp] => Octanoyl-[acp]. Octanoyl-[acp] + NADP+ <=> trans-Oct-2-enoyl-[acp] + NADPH + H+ (R04959, EC 2.3.1.85). Catalysed by fatty acid synthase, animal type: 119577867.
(13) Octanoyl-[acp] + Malonyl-[acyl-carrier protein] => 3-Oxodecanoyl-[acp]. Octanoyl-[acp] + Malonyl-[acyl-carrier protein] <=> 3-Oxodecanoyl-[acp] + CO2 + Acyl-carrier protein (R04960, EC 2.3.1.179, 2.3.1.85). Catalysed by fatty acid synthase, animal type: 119577867; 3-oxoacyl-[acyl-carrier-protein] synthase II: 119590621.
(14) 3-Oxodecanoyl-[acp] => (3R)-3-Hydroxydecanoyl-[acyl-carrier protein]. (3R)-3-Hydroxydecanoyl-[acyl-carrier protein] + NADP+ <=> 3-Oxodecanoyl-[acp] + NADPH (R04534, EC 2.3.1.85). Catalysed by fatty acid synthase, animal type: 119577867.
(15) (3R)-3-Hydroxydecanoyl-[acyl-carrier protein] => trans-Dec-2-enoyl-[acp]. (3R)-3-Hydroxydecanoyl-[acyl-carrier protein] <=> trans-Dec-2-enoyl-[acp] + H2O (R04535, EC 2.3.1.85). Catalysed by fatty acid synthase, animal type: 119577867.
(16) trans-Dec-2-enoyl-[acp] => Decanoyl-[acp]. Decanoyl-[acp] + NADP+ <=> trans-Dec-2-enoyl-[acp] + NADPH + H+ (R04962, EC 2.3.1.85). Catalysed by fatty acid synthase, animal type: 119577867.
(17) Decanoyl-[acp] + Malonyl-[acyl-carrier protein] => 3-Oxododecanoyl-[acp]. Decanoyl-[acp] + Malonyl-[acyl-carrier protein] <=> 3-Oxododecanoyl-[acp] + CO2 + Acyl-carrier protein (R04963, EC 2.3.1.179, 2.3.1.85). Catalysed by fatty acid synthase, animal type: 119577867; 3-oxoacyl-[acyl-carrier-protein] synthase II: 119590621.
(18) 3-Oxododecanoyl-[acp] => (3R)-3-Hydroxydodecanoyl-[acyl-carrier protein]. (3R)-3-Hydroxydodecanoyl-[acyl-carrier protein] + NADP+ <=> 3-Oxododecanoyl-[acp] + NADPH + H+ (R04964, EC 2.3.1.85). Catalysed by fatty acid synthase, animal type: 119577867.
(19) (3R)-3-Hydroxydodecanoyl-[acyl-carrier protein] => trans-Dodec-2-enoyl-[acp]. (3R)-3-Hydroxydodecanoyl-[acyl-carrier protein] <=> trans-Dodec-2-enoyl-[acp] + H2O (R04965, EC 2.3.1.85). Catalysed by fatty acid synthase, animal type: 119577867.
(20) trans-Dodec-2-enoyl-[acp] => Dodecanoyl-[acyl-carrier protein]. Dodecanoyl-[acyl-carrier protein] + NADP+ <=> trans-Dodec-2-enoyl-[acp] + NADPH + H+ (R04725, EC 2.3.1.85). Catalysed by fatty acid synthase, animal type: 119577867.
(21) Dodecanoyl-[acyl-carrier protein] + Malonyl-[acyl-carrier protein] => 3-Oxotetradecanoyl-[acp]. Dodecanoyl-[acyl-carrier protein] + Malonyl-[acyl-carrier protein] <=> 3-Oxotetradecanoyl-[acp] + CO2 + Acyl-carrier protein (R04726, EC 2.3.1.179, 2.3.1.85). Catalysed by fatty acid synthase, animal type: 119577867; 3-oxoacyl-[acyl-carrier-protein] synthase II: 119590621.
(22) 3-Oxotetradecanoyl-[acp] => (3R)-3-Hydroxytetradecanoyl-[acyl-carrier protein]. (3R)-3-Hydroxytetradecanoyl-[acyl-carrier protein] + NADP+ <=> 3-Oxotetradecanoyl-[acp] + NADPH + H+ (R04566, EC 2.3.1.85). Catalysed by fatty acid synthase, animal type: 119577867.
(23) (3R)-3-Hydroxytetradecanoyl-[acyl-carrier protein] => trans-Tetradec-2-enoyl-[acp]. (3R)-3-Hydroxytetradecanoyl-[acyl-carrier protein] <=> trans-Tetradec-2-enoyl-[acp] + H2O (R04568, EC 2.3.1.85). Catalysed by fatty acid synthase, animal type: 119577867.
(24) trans-Tetradec-2-enoyl-[acp] => Tetradecanoyl-[acp]. Tetradecanoyl-[acp] + NADP+ <=> trans-Tetradec-2-enoyl-[acp] + NADPH + H+ (R04967, EC 2.3.1.85). Catalysed by fatty acid synthase, animal type: 119577867.
(25) Tetradecanoyl-[acp] + Malonyl-[acyl-carrier protein] => 3-Oxohexadecanoyl-[acp]. Tetradecanoyl-[acp] + Malonyl-[acyl-carrier protein] <=> 3-Oxohexadecanoyl-[acp] + CO2 + Acyl-carrier protein (R04968, EC 2.3.1.179, 2.3.1.85). Catalysed by fatty acid synthase, animal type: 119577867; 3-oxoacyl-[acyl-carrier-protein] synthase II: 119590621.
(26) 3-Oxohexadecanoyl-[acp] => (3R)-3-Hydroxypalmitoyl-[acyl-carrier protein]. (3R)-3-Hydroxypalmitoyl-[acyl-carrier protein] + NADP+ <=> 3-Oxohexadecanoyl-[acp] + NADPH + H+ (R04543, EC 2.3.1.85). Catalysed by fatty acid synthase, animal type: 119577867.
(27) (3R)-3-Hydroxypalmitoyl-[acyl-carrier protein] => trans-Hexadec-2-enoyl-[acp]. (3R)-3-Hydroxypalmitoyl-[acyl-carrier protein] <=> trans-Hexadec-2-enoyl-[acp] + H2O (R04544, EC 2.3.1.85). Catalysed by fatty acid synthase, animal type: 119577867.
(28) trans-Hexadec-2-enoyl-[acp] => Hexadecanoyl-[acp]. Hexadecanoyl-[acp] + NADP+ <=> trans-Hexadec-2-enoyl-[acp] + NADPH + H+ (R04970, EC 2.3.1.85). Catalysed by fatty acid synthase, animal type: 119577867.

## Reaction sequence 2
(1) Palmitoyl-CoA => trans-Hexadec-2-enoyl-CoA. Palmitoyl-CoA + FAD <=> trans-Hexadec-2-enoyl-CoA + FADH2 (R01279, EC 1.3.3.6, 1.3.8.7, 1.3.8.8, 1.3.8.9). Catalysed by acyl-CoA oxidase: 119578974, 119579064, 119586420, ACOX1 (119595007); acyl-CoA dehydrogenase: Mcad (119587919); long-chain-acyl-CoA dehydrogenase: 119592997; very long chain acyl-CoA dehydrogenase: Acadvl (119580640).
(2) trans-Hexadec-2-enoyl-CoA <=> (S)-3-Hydroxyhexadecanoyl-CoA. (S)-3-Hydroxyhexadecanoyl-CoA <=> trans-Hexadec-2-enoyl-CoA + H2O (R04738, EC 4.2.1.17). Catalysed by enoyl-CoA hydratase: Echs1 (119590706); enoyl-CoA hydratase / long-chain 3-hydroxyacyl-CoA dehydrogenase: Mtpalpha (119586483).
(3) (S)-3-Hydroxyhexadecanoyl-CoA <=> 3-Oxopalmitoyl-CoA. (S)-3-Hydroxyhexadecanoyl-CoA + NAD+ <=> 3-Oxopalmitoyl-CoA + NADH + H+ (R04737, EC 1.1.1.211, 1.1.1.35). Catalysed by 3-hydroxyacyl-CoA dehydrogenase: 119595576; enoyl-CoA hydratase / long-chain 3-hydroxyacyl-CoA dehydrogenase: Mtpalpha.
(4) 3-Oxopalmitoyl-CoA <=> Tetradecanoyl-CoA + Acetyl-CoA. Tetradecanoyl-CoA + Acetyl-CoA <=> CoA + 3-Oxopalmitoyl-CoA (R03991, EC 2.3.1.16). Catalysed by acetyl-CoA acyltransferase 2: yip2 (119580340); acetyl-CoA acyltransferase: 119576310.
(5) Tetradecanoyl-CoA => trans-Tetradec-2-enoyl-CoA. Tetradecanoyl-CoA + FAD <=> trans-Tetradec-2-enoyl-CoA + FADH2 (R03990, EC 1.3.3.6, 1.3.8.7, 1.3.8.8, 1.3.8.9). Catalysed by acyl-CoA oxidase: 119578974, 119579064, 119586420, ACOX1; acyl-CoA dehydrogenase: Mcad; long-chain-acyl-CoA dehydrogenase: 119592997; very long chain acyl-CoA dehydrogenase: Acadvl.
(6) trans-Tetradec-2-enoyl-CoA <=> (S)-3-Hydroxytetradecanoyl-CoA. (S)-3-Hydroxytetradecanoyl-CoA <=> trans-Tetradec-2-enoyl-CoA + H2O (R04740, EC 4.2.1.17). Catalysed by enoyl-CoA hydratase: Echs1; enoyl-CoA hydratase / long-chain 3-hydroxyacyl-CoA dehydrogenase: Mtpalpha.
(7) (S)-3-Hydroxytetradecanoyl-CoA <=> 3-Oxotetradecanoyl-CoA. (S)-3-Hydroxytetradecanoyl-CoA + NAD+ <=> 3-Oxotetradecanoyl-CoA + NADH (R04739, EC 1.1.1.211, 1.1.1.35). Catalysed by 3-hydroxyacyl-CoA dehydrogenase: 119595576; enoyl-CoA hydratase / long-chain 3-hydroxyacyl-CoA dehydrogenase: Mtpalpha.
(8) 3-Oxotetradecanoyl-CoA <=> Lauroyl-CoA + Acetyl-CoA. Lauroyl-CoA + Acetyl-CoA <=> CoA + 3-Oxotetradecanoyl-CoA (R03858, EC 2.3.1.16). Catalysed by acetyl-CoA acyltransferase 2: yip2; acetyl-CoA acyltransferase: 119576310.
(9) Lauroyl-CoA => 2-trans-Dodecenoyl-CoA. Lauroyl-CoA + FAD <=> 2-trans-Dodecenoyl-CoA + FADH2 (R03857, EC 1.3.3.6, 1.3.8.7, 1.3.8.8). Catalysed by acyl-CoA oxidase: 119578974, 119579064, 119586420, ACOX1; acyl-CoA dehydrogenase: Mcad; long-chain-acyl-CoA dehydrogenase: 119592997.
(10) 2-trans-Dodecenoyl-CoA <=> (S)-3-Hydroxydodecanoyl-CoA. (S)-3-Hydroxydodecanoyl-CoA <=> 2-trans-Dodecenoyl-CoA + H2O (R04170, EC 4.2.1.17). Catalysed by enoyl-CoA hydratase: Echs1; enoyl-CoA hydratase / long-chain 3-hydroxyacyl-CoA dehydrogenase: Mtpalpha.
(11) (S)-3-Hydroxydodecanoyl-CoA <=> 3-Oxododecanoyl-CoA. (S)-3-Hydroxydodecanoyl-CoA + NAD+ <=> 3-Oxododecanoyl-CoA + NADH + H+ (R04741, EC 1.1.1.211, 1.1.1.35). Catalysed by 3-hydroxyacyl-CoA dehydrogenase: 119595576; enoyl-CoA hydratase / long-chain 3-hydroxyacyl-CoA dehydrogenase: Mtpalpha.
(12) 3-Oxododecanoyl-CoA <=> Decanoyl-CoA + Acetyl-CoA. Decanoyl-CoA + Acetyl-CoA <=> CoA + 3-Oxododecanoyl-CoA (R04742, EC 2.3.1.16). Catalysed by acetyl-CoA acyltransferase 2: yip2; acetyl-CoA acyltransferase: 119576310.
(13) Decanoyl-CoA => trans-Dec-2-enoyl-CoA. Decanoyl-CoA + FAD <=> trans-Dec-2-enoyl-CoA + FADH2 (R04754, EC 1.3.3.6, 1.3.8.7, 1.3.8.8). Catalysed by acyl-CoA oxidase: 119578974, 119579064, 119586420, ACOX1; acyl-CoA dehydrogenase: Mcad; long-chain-acyl-CoA dehydrogenase: 119592997.
(14) trans-Dec-2-enoyl-CoA <=> (S)-Hydroxydecanoyl-CoA. (S)-Hydroxydecanoyl-CoA <=> trans-Dec-2-enoyl-CoA + H2O (R04744, EC 4.2.1.17). Catalysed by enoyl-CoA hydratase: Echs1; enoyl-CoA hydratase / long-chain 3-hydroxyacyl-CoA dehydrogenase: Mtpalpha.
(15) (S)-Hydroxydecanoyl-CoA <=> 3-Oxodecanoyl-CoA. (S)-Hydroxydecanoyl-CoA + NAD+ <=> 3-Oxodecanoyl-CoA + NADH + H+ (R04743, EC 1.1.1.211, 1.1.1.35). Catalysed by 3-hydroxyacyl-CoA dehydrogenase: 119595576; enoyl-CoA hydratase / long-chain 3-hydroxyacyl-CoA dehydrogenase: Mtpalpha.
(16) 3-Oxodecanoyl-CoA <=> Octanoyl-CoA + Acetyl-CoA. Octanoyl-CoA + Acetyl-CoA <=> CoA + 3-Oxodecanoyl-CoA (R03778, EC 2.3.1.16). Catalysed by acetyl-CoA acyltransferase 2: yip2; acetyl-CoA acyltransferase: 119576310.
(17) Octanoyl-CoA => trans-Oct-2-enoyl-CoA. Octanoyl-CoA + FAD <=> trans-Oct-2-enoyl-CoA + FADH2 (R03777, EC 1.3.3.6, 1.3.8.7, 1.3.8.8). Catalysed by acyl-CoA oxidase: 119578974, 119579064, 119586420, ACOX1; acyl-CoA dehydrogenase: Mcad; long-chain-acyl-CoA dehydrogenase: 119592997.
(18) trans-Oct-2-enoyl-CoA <=> (S)-3-Hydroxyoctanoyl-CoA. (S)-3-Hydroxyoctanoyl-CoA <=> trans-Oct-2-enoyl-CoA + H2O (R04746, EC 4.2.1.17). Catalysed by enoyl-CoA hydratase: Echs1; enoyl-CoA hydratase / long-chain 3-hydroxyacyl-CoA dehydrogenase: Mtpalpha.
(19) (S)-3-Hydroxyoctanoyl-CoA <=> 3-Oxooctanoyl-CoA. (S)-3-Hydroxyoctanoyl-CoA + NAD+ <=> 3-Oxooctanoyl-CoA + NADH + H+ (R04745, EC 1.1.1.211, 1.1.1.35). Catalysed by 3-hydroxyacyl-CoA dehydrogenase: 119595576; enoyl-CoA hydratase / long-chain 3-hydroxyacyl-CoA dehydrogenase: Mtpalpha.
(20) 3-Oxooctanoyl-CoA <=> Hexanoyl-CoA + Acetyl-CoA. Hexanoyl-CoA + Acetyl-CoA <=> CoA + 3-Oxooctanoyl-CoA (R04747, EC 2.3.1.16). Catalysed by acetyl-CoA acyltransferase 2: yip2; acetyl-CoA acyltransferase: 119576310.
(21) Hexanoyl-CoA => trans-Hex-2-enoyl-CoA. Hexanoyl-CoA + FAD <=> trans-Hex-2-enoyl-CoA + FADH2 (R04751, EC 1.3.3.6, 1.3.8.1, 1.3.8.5, 1.3.8.7, 1.3.8.8). Catalysed by acyl-CoA oxidase: 119578974, 119579064, 119586420, ACOX1; butyryl-CoA dehydrogenase: Arc42 (119598138); acyl-CoA dehydrogenase: Mcad; long-chain-acyl-CoA dehydrogenase: 119592997; short-chain 2-methylacyl-CoA dehydrogenase: 119587190.
(22) trans-Hex-2-enoyl-CoA <=> (S)-Hydroxyhexanoyl-CoA. (S)-Hydroxyhexanoyl-CoA <=> trans-Hex-2-enoyl-CoA + H2O (R04749, EC 4.2.1.17). Catalysed by enoyl-CoA hydratase: Echs1; enoyl-CoA hydratase / long-chain 3-hydroxyacyl-CoA dehydrogenase: Mtpalpha.
(23) (S)-Hydroxyhexanoyl-CoA <=> 3-Oxohexanoyl-CoA. (S)-Hydroxyhexanoyl-CoA + NAD+ <=> 3-Oxohexanoyl-CoA + NADH + H+ (R04748, EC 1.1.1.211, 1.1.1.35). Catalysed by 3-hydroxyacyl-CoA dehydrogenase: 119595576; enoyl-CoA hydratase / long-chain 3-hydroxyacyl-CoA dehydrogenase: Mtpalpha.
(24) 3-Oxohexanoyl-CoA <=> Butanoyl-CoA + Acetyl-CoA. Acetyl-CoA + Butanoyl-CoA <=> CoA + 3-Oxohexanoyl-CoA (R01177, EC 2.3.1.16, 2.3.1.9). Catalysed by acetyl-CoA C-acetyltransferase: Acat2 (119577930), 119579933; acetyl-CoA acyltransferase 2: yip2; acetyl-CoA acyltransferase: 119576310.
(25) Butanoyl-CoA <=> Crotonoyl-CoA. Butanoyl-CoA + FAD <=> FADH2 + Crotonoyl-CoA (R01175, EC 1.3.3.6, 1.3.8.1, 1.3.8.7). Catalysed by acyl-CoA oxidase: 119578974, 119579064, 119586420, ACOX1; butyryl-CoA dehydrogenase: Arc42; acyl-CoA dehydrogenase: Mcad; short-chain 2-methylacyl-CoA dehydrogenase: 119587190.
(26) Crotonoyl-CoA <=> (S)-3-Hydroxybutanoyl-CoA. (S)-3-Hydroxybutanoyl-CoA <=> Crotonoyl-CoA + H2O (R03026, EC 4.2.1.17). Catalysed by enoyl-CoA hydratase: Echs1; enoyl-CoA hydratase / long-chain 3-hydroxyacyl-CoA dehydrogenase: Mtpalpha.
(27) (S)-3-Hydroxybutanoyl-CoA <=> Acetoacetyl-CoA. (S)-3-Hydroxybutanoyl-CoA + NAD+ <=> Acetoacetyl-CoA + NADH + H+ (R01975, EC 1.1.1.35). Catalysed by 3-hydroxyacyl-CoA dehydrogenase: 119595576.
(28) Acetoacetyl-CoA <=> Acetyl-CoA. 2 Acetyl-CoA <=> CoA + Acetoacetyl-CoA (R00238, EC 2.3.1.16, 2.3.1.9). Catalysed by acetyl-CoA C-acetyltransferase: Acat2, 119579933; acetyl-CoA acyltransferase 2: yip2; acetyl-CoA acyltransferase: 119576310.

## Reaction sequence 3
(1) (6Z,9Z,12Z,15Z,18Z,21Z)-Tetracosahexaenoyl-CoA => (2E,6Z,9Z,12Z,15Z,18Z,21Z)-Tetracosaheptaenoyl-CoA. (6Z,9Z,12Z,15Z,18Z,21Z)-Tetracosahexaenoyl-CoA + Oxygen <=> (2E,6Z,9Z,12Z,15Z,18Z,21Z)-Tetracosaheptaenoyl-CoA + Hydrogen peroxide (R07934, EC 1.3.3.6). Catalysed by acyl-CoA oxidase: 119578974, 119579064, 119586420, ACOX1.
(2) (2E,6Z,9Z,12Z,15Z,18Z,21Z)-Tetracosaheptaenoyl-CoA => (3R,6Z,9Z,12Z,15Z,18Z,21Z)-3-Hydroxytetracosahexaenoyl-CoA. (3R,6Z,9Z,12Z,15Z,18Z,21Z)-3-Hydroxytetracosahexaenoyl-CoA <=> (2E,6Z,9Z,12Z,15Z,18Z,21Z)-Tetracosaheptaenoyl-CoA + H2O (R07935, EC 4.2.1.119). Catalysed by (3R)-3-hydroxyacyl-CoA dehydrogenase / 3a,7a,12a-trihydroxy-5b-cholest-24-enoyl-CoA hydratase / enoyl-CoA hydratase 2: Mfe2 (119577269).
(3) (3R,6Z,9Z,12Z,15Z,18Z,21Z)-3-Hydroxytetracosahexaenoyl-CoA => (6Z,9Z,12Z,15Z,18Z,21Z)-3-Oxotetracosahexaenoyl-CoA. (3R,6Z,9Z,12Z,15Z,18Z,21Z)-3-Hydroxytetracosahexaenoyl-CoA + NAD+ <=> (6Z,9Z,12Z,15Z,18Z,21Z)-3-Oxotetracosahexaenoyl-CoA + NADH + H+ (R07936, EC 1.1.1.-). Catalysed by (3R)-3-hydroxyacyl-CoA dehydrogenase / 3a,7a,12a-trihydroxy-5b-cholest-24-enoyl-CoA hydratase / enoyl-CoA hydratase 2: Mfe2.
(4) (6Z,9Z,12Z,15Z,18Z,21Z)-3-Oxotetracosahexaenoyl-CoA => (4Z,7Z,10Z,13Z,16Z,19Z)-Docosahexaenoyl-CoA. (4Z,7Z,10Z,13Z,16Z,19Z)-Docosahexaenoyl-CoA + Acetyl-CoA <=> CoA + (6Z,9Z,12Z,15Z,18Z,21Z)-3-Oxotetracosahexaenoyl-CoA (R07937, EC 2.3.1.176). Catalysed by sterol carrier protein 2: ScpX (119572972).
(5) New starting compound: (6Z,9Z,12Z,15Z,18Z)-Tetracosapentaenoyl-CoA => (2E,6Z,9Z,12Z,15Z,18Z)-Tetracosahexaenoyl-CoA. (6Z,9Z,12Z,15Z,18Z)-Tetracosapentaenoyl-CoA + Oxygen <=> (2E,6Z,9Z,12Z,15Z,18Z)-Tetracosahexaenoyl-CoA + Hydrogen peroxide (R07950, EC 1.3.3.6). Catalysed by acyl-CoA oxidase: 119578974, 119579064, 119586420, ACOX1.
(6) (2E,6Z,9Z,12Z,15Z,18Z)-Tetracosahexaenoyl-CoA => (3R,6Z,9Z,12Z,15Z,18Z)-3-Hydroxytetracosapentaenoyl-CoA. (3R,6Z,9Z,12Z,15Z,18Z)-3-Hydroxytetracosapentaenoyl-CoA <=> (2E,6Z,9Z,12Z,15Z,18Z)-Tetracosahexaenoyl-CoA + H2O (R07951, EC 4.2.1.119). Catalysed by (3R)-3-hydroxyacyl-CoA dehydrogenase / 3a,7a,12a-trihydroxy-5b-cholest-24-enoyl-CoA hydratase / enoyl-CoA hydratase 2: Mfe2.
(7) (3R,6Z,9Z,12Z,15Z,18Z)-3-Hydroxytetracosapentaenoyl-CoA => (6Z,9Z,12Z,15Z,18Z)-3-Oxotetracosapentaenoyl-CoA. (3R,6Z,9Z,12Z,15Z,18Z)-3-Hydroxytetracosapentaenoyl-CoA + NAD+ <=> (6Z,9Z,12Z,15Z,18Z)-3-Oxotetracosapentaenoyl-CoA + NADH + H+ (R07952, EC 1.1.1.-). Catalysed by (3R)-3-hydroxyacyl-CoA dehydrogenase / 3a,7a,12a-trihydroxy-5b-cholest-24-enoyl-CoA hydratase / enoyl-CoA hydratase 2: Mfe2.
(8) (6Z,9Z,12Z,15Z,18Z)-3-Oxotetracosapentaenoyl-CoA => (4Z,7Z,10Z,13Z,16Z)-Docosapentaenoyl-CoA. (4Z,7Z,10Z,13Z,16Z)-Docosapentaenoyl-CoA + Acetyl-CoA <=> CoA + (6Z,9Z,12Z,15Z,18Z)-3-Oxotetracosapentaenoyl-CoA (R07953, EC 2.3.1.176). Catalysed by sterol carrier protein 2: ScpX.

## Reaction sequence 4
(1) Acetyl-CoA => Malonyl-CoA. ATP + Acetyl-CoA + HCO3- <=> ADP + Orthophosphate + Malonyl-CoA (R00742, EC 6.4.1.2). Catalysed by acetyl-CoA carboxylase / biotin carboxylase 1: ACC (119571426).
(2) Malonyl-CoA => Malonyl-[acyl-carrier protein]. Malonyl-CoA + Acyl-carrier protein <=> CoA + Malonyl-[acyl-carrier protein] (R01626, EC 2.3.1.39, 2.3.1.85). Catalysed by [acyl-carrier-protein] S-malonyltransferase: beg (119587779); fatty acid synthase, animal type: 119577867.
(3) From the substrate of step 1: Acetyl-CoA => Acetyl-[acyl-carrier protein]. Acetyl-CoA + Acyl-carrier protein <=> CoA + Acetyl-[acyl-carrier protein] (R01624, EC 2.3.1.85). Catalysed by fatty acid synthase, animal type: 119577867.
(4) Acetyl-[acyl-carrier protein] + Malonyl-[acyl-carrier protein] => Acetoacetyl-[acp]. Reaction R04355 (119577867, 119590621), as in step 1 of reaction sequence 1.

## Further reactions
Hexadecanoic acid => Palmitoyl-CoA. ATP + Hexadecanoic acid + CoA <=> AMP + Palmitoyl-CoA + Diphosphate (R01280, EC 6.2.1.3). Catalysed by long-chain-fatty-acid---CoA ligase: 119577696, 119579374, Acsl (119591546), 119594457, 119594485; long-chain-fatty-acid---CoA ligase: 119592009.
Hexadecanoyl-[acp] => Hexadecanoic acid. Hexadecanoyl-[acp] + H2O <=> Acyl-carrier protein + Hexadecanoic acid (R01706, EC 2.3.1.85). Catalysed by fatty acid synthase, animal type: 119577867.
Hexadecanoyl-[acp] => 3-Oxostearoyl-[acp]. Hexadecanoyl-[acp] + Malonyl-[acyl-carrier protein] <=> 3-Oxostearoyl-[acp] + Acyl-carrier protein + CO2 (R07762, EC 2.3.1.179, 2.3.1.199). Catalysed by 3-oxoacyl-[acyl-carrier-protein] synthase II: 119590621; elongation of very long chain fatty acids protein 6: 119587077.
Palmitoyl-CoA => Hexadecanoic acid. Palmitoyl-CoA + H2O <=> CoA + Hexadecanoic acid (R01274, EC 3.1.2.22). Catalysed by palmitoyl-protein thioesterase: Ppt2 (119585130), Ppt1 (119591787).
Palmitoyl-CoA => 3-Oxostearoyl-CoA. Malonyl-CoA + Palmitoyl-CoA <=> 3-Oxostearoyl-CoA + CoA + CO2 (R07758, EC 2.3.1.199). Catalysed by elongation of very long chain fatty acids protein 6: 119587077.
3-Oxostearoyl-CoA => 3-Hydroxyoctadecanoyl-CoA. 3-Oxostearoyl-CoA + NADPH + H+ <=> 3-Hydroxyoctadecanoyl-CoA + NADP+ (R07759, EC 1.1.1.330). Catalysed by 17beta-estradiol 17-dehydrogenase / very-long-chain 3-oxoacyl-CoA reductase: spidey (119593964).
3-Hydroxyoctadecanoyl-CoA => (2E)-Octadecenoyl-CoA. 3-Hydroxyoctadecanoyl-CoA <=> (2E)-Octadecenoyl-CoA + H2O (R07760, EC 4.2.1.134). Catalysed by very-long-chain (3R)-3-hydroxyacyl-CoA dehydratase: 119585855, 119586006, Hacd2 (119586330).
(2E)-Octadecenoyl-CoA => Stearoyl-CoA. (2E)-Octadecenoyl-CoA + NADPH + H+ <=> Stearoyl-CoA + NADP+ (R07761, EC 1.3.1.93). Catalysed by very-long-chain enoyl-CoA reductase: Sc2 (119577150).
Links Stearoyl-CoA and Oleoyl-CoA. Stearoyl-CoA + 2 Ferrocytochrome b5 + Oxygen + 2 H+ <=> Oleoyl-CoA + 2 Ferricytochrome b5 + 2 H2O (R02222, EC 1.14.19.1). Catalysed by stearoyl-CoA desaturase (Delta-9 desaturase): 119579236.
L-Palmitoylcarnitine => Palmitoyl-CoA. Palmitoyl-CoA + L-Carnitine <=> CoA + L-Palmitoylcarnitine (R01923, EC 2.3.1.21). Catalysed by carnitine O-palmitoyltransferase 1, liver isoform: 119576316, whd (119584433); carnitine O-palmitoyltransferase 2: 119585147, 119585373.
Malonate => Malonyl-CoA. ATP + Malonate + CoA <=> AMP + Diphosphate + Malonyl-CoA (R12300, EC 6.2.1.76, 6.2.1.-). Catalysed by malonyl-CoA/methylmalonyl-CoA synthetase: Acsf3 (119575358).

## Other genes on the map
119591311: elongation of very long chain fatty acids protein 4-like [K10249; EC 2.3.1.199]
119594049: elongation of very long chain fatty acids protein-like [K10250; EC 2.3.1.199]
119585047: estradiol 17-beta-dehydrogenase 8-like [K13370; EC 1.1.1.62, 1.1.1.239]
119585048: estradiol 17-beta-dehydrogenase 8-like isoform X1 [K13370; EC 1.1.1.62, 1.1.1.239]
119585050: estradiol 17-beta-dehydrogenase 8-like [K13370; EC 1.1.1.62, 1.1.1.239]

This pathway is Fatty acid metabolism - Penaeus monodon (black tiger shrimp).
KEGG pathway pmoo01212
Class: Pathway map

## Modules complete in this genome
beta-Oxidation, acyl-CoA synthesis (M00086)
Fatty acid elongation in endoplasmic reticulum (M00415)
Fatty acid biosynthesis, initiation (M00082)
Fatty acid biosynthesis, elongation (M00083)
beta-Oxidation (M00087)
beta-Oxidation, peroxisome, VLCFA (M00861)
